Aflatoxin biosynthesis in Gluconobacter oxydans (strain 621H)
Subsystem of Path2Models BMID000000140867, a genome-scale metabolic model of Gluconobacter oxydans (strain 621H). It holds 1 reaction and 6 genes.
The model assigns no subsystems; reactions are grouped by the KEGG pathway of their KEGG reaction, so a group may be only a fragment of its pathway. Arrows are two-way because the pipeline did not curate directions.

1. Acetyl-CoA:carbon-dioxide ligase (ADP-forming), EC 6.4.1.2
   H(+) + malonyl-CoA(5-) + ADP + phosphate ⇌ acetyl-CoA(4-) + ATP + bicarbonate  (intracellular)
   Genes: GOX0212 or GOX0213 or GOX0435 or GOX0436 or GOX1204 or GOX1791

Genes: GOX0212, GOX0213, GOX0435, GOX0436, GOX1204, GOX1791